Nucleotide Metabolism in Bacillus smithii DSM 4216
Subsystem of EMBL GEMs Bacillus smithii DSM 4216, a genome-scale metabolic model of Bacillus smithii DSM 4216. It holds 4 reactions and 4 genes.
The model file names no subsystems; reactions are grouped by the subsystem or pathway that their identifiers have in BiGG, VMH, KEGG or MetaCyc, so a group may be only a fragment of its pathway.

- AMP + Inorganic triphosphate <-> ADP + Diphosphate in the cytosol. Adenylate kinase (Inorganic triphosphate) (EC 2.7.4.3), encoded by BSM4216_RS00755 [WP_003354758_1].
- CMP + H+ + H2O -> Ammonium + UMP in the cytosol. CMP deaminase (EC 3.5.4.12), encoded by WP_003355428.1.
- ATP + Ammonium + UTP -> ADP + CTP + 2 H+ + Phosphate in the cytosol. CTP synthase  NH3 (EC 6.3.4.2), encoded by BSM4216_RS15135 [WP_003353371_1].
- H+ + H2O + 5-Methylcytosine <-> Ammonium + Thymine in the cytosol. 5-Methylcytosine aminohydrolase (EC 3.5.4.1), encoded by tadA [WP_003352262_1].

Genes: BSM4216_RS00755, WP_003355428.1, BSM4216_RS15135, tadA